Monobactam biosynthesis - Bacillus velezensis UCMB5036
KEGG pathway baml00261
Organism: Bacillus velezensis UCMB5036 (Prokaryotes > Bacteria > Bacilli > Bacillus)
The steps and any description are KEGG's general ones. This genome's genes are matched to them by orthology.
Class: Metabolism > Biosynthesis of other secondary metabolites

Monobactams are beta-lactam antibiotics containing a monocyclic beta-lactam nucleus, which is structurally different from penicillin and cephalosporin core structures with another fused ring. This diagram shows biosynthesis of nocardicin A, a naturally occurring monobactam, via the pentapeptide formed by condensation of L-4-hydroxyphenylglycine (L-pHPG), L-arginine and L-serine. Other naturally occurring monobactams are also shown but the biosynthetic pathway is not yet fully characterized. Sulfazecin and other 3-aminomonobactamic acid derivatives are derived from serine or threonine, and tabtoxinine-beta-lactam is a phytotoxin. Aztreonam, a synthetic monobactam originally isolated as SQ 26,180 from Chromobacterium violaceum, is the first clinically used monobactam.

Reactions:
  L-4-Hydroxyphenylglycine + L-Arginine + L-Serine => Nocardicin G. 5 ATP + 3 L-4-Hydroxyphenylglycine + L-Arginine + L-Serine + H2O <=> 5 AMP + 5 Diphosphate + Nocardicin G + L-4-Hydroxyphenylglycyl-L-arginine (R10880). Catalysed by MbtH protein: ybdZ (BAM5036_2816).
  L-Aspartate => 4-Phospho-L-aspartate. ATP + L-Aspartate <=> ADP + 4-Phospho-L-aspartate (R00480, EC 2.7.2.4). Catalysed by aspartate kinase: yclM (BAM5036_0362), lysC (BAM5036_2494), dapG (BAM5036_1597).
  Sulfate => Adenylyl sulfate. ATP + Sulfate <=> Diphosphate + Adenylyl sulfate (R00529, EC 2.7.7.4). Catalysed by sulfate adenylyltransferase: sat (BAM5036_1478).
  Pyruvate + L-Aspartate 4-semialdehyde => (2S,4S)-4-Hydroxy-2,3,4,5-tetrahydrodipicolinate. L-Aspartate 4-semialdehyde + Pyruvate <=> (2S,4S)-4-Hydroxy-2,3,4,5-tetrahydrodipicolinate + H2O (R10147, EC 4.3.3.7). Catalysed by 4-hydroxy-tetrahydrodipicolinate synthase: dapA (BAM5036_0495), dapA (BAM5036_1598).
  (2S,4S)-4-Hydroxy-2,3,4,5-tetrahydrodipicolinate => 2,3,4,5-Tetrahydrodipicolinate. 2,3,4,5-Tetrahydrodipicolinate + NAD+ + H2O <=> (2S,4S)-4-Hydroxy-2,3,4,5-tetrahydrodipicolinate + NADH + H+ (R04198, EC 1.17.1.8). Catalysed by 4-hydroxy-tetrahydrodipicolinate reductase: dapB (BAM5036_1991).
  (2S,4S)-4-Hydroxy-2,3,4,5-tetrahydrodipicolinate => 2,3,4,5-Tetrahydrodipicolinate. 2,3,4,5-Tetrahydrodipicolinate + NADP+ + H2O <=> (2S,4S)-4-Hydroxy-2,3,4,5-tetrahydrodipicolinate + NADPH + H+ (R04199, EC 1.17.1.8). Catalysed by 4-hydroxy-tetrahydrodipicolinate reductase: dapB.

Other genes on the map:
  asd (BAM5036_1596): aspartate-semialdehyde dehydrogenase [K00133; EC 1.2.1.11]
